SRR9206100.asm1 (Gibbons-Lab/2021_microbiome_course_data): Channel-type facilitator
Organism: an organism or community that the file does not name
3 reactions and 6 genes.
The model file names no subsystems; reactions are grouped by the subsystem or pathway that their identifiers have in BiGG, VMH, KEGG or MetaCyc, so a group may be only a fragment of its pathway.

- H+ [extracellular space] + Potassium [cytosol] → H+ [cytosol] + Potassium [extracellular space]. Potassium transport out via proton antiport, encoded by k141_52_3.
- Nitrite [cytosol] ⇌ Nitrite [extracellular space]. Nitrite transport, extracellular, encoded by k141_28_5.
- Zinc [extracellular space] → Zinc [cytosol]. Cation Diffusion Facilitator (Cdf) Tcdb:2.A.4.2.3, encoded by k141_118_21 or k141_18_49 or k141_23_65 or k141_81_16.